One subsystem of AGORA2 Cutibacterium acnes HL072PA1, a genome-scale metabolic model of Cutibacterium acnes HL072PA1, version 2.01: 3 reactions and 2 genes.

- alpha,beta-Dihydroxyethyl-ThDP + formaldehyde ⇌ glycerone + H+ + Thiamine diphosphate in the cytosol. alpha,beta-Dihydroxyethyl-TPP:formaldehyde glycolaldehydetransferase, encoded by WP_002518991.1.
- formaldehyde + D-xylulose 5-phosphate(2-) ⇌ glycerone + Glyceraldehyde 3-phosphate in the cytosol. D-Xylulose-5-phosphate:formaldehyde glycolaldehydetransferase, encoded by WP_002518991.1.
- 5,10-Methylenetetrahydromethanopterin + NADP+ ⇌ 5,10-Methenyl-5,6,7,8-tetrahydromethanopterin + NADPH in the cytosol. 5,10-Methylenetetrahydromethanopterin: NADP+ Oxidoreductase, encoded by WP_002515153.1.

Genes: WP_002518991.1, WP_002515153.1

Subsystem: Methane metabolism